# Nucleotide excision repair - Polynucleobacter sp. TUM22923
KEGG pathway polt03420
Organism: Polynucleobacter sp. TUM22923 (Prokaryotes > Bacteria > Betaproteobacteria > Polynucleobacter)
Derived from the reference map by orthology, which does not show that the pathway is active here.
Only part of this genome's gene assignments is listed here.
Class: Genetic Information Processing > Replication and repair

[Genes]
* ligA (TUM22923_11260): DNA ligase (NAD+) [K01972; EC 6.5.1.2]
* polA (TUM22923_14540): DNA polymerase I [K02335; EC 2.7.7.7]
* uvrA (TUM22923_16450): excinuclease ABC subunit A [K03701]
* uvrB (TUM22923_11770): excinuclease ABC subunit B [K03702]
* uvrC (TUM22923_12200): excinuclease ABC subunit C [K03703]
* mfd (TUM22923_08130): transcription-repair coupling factor (superfamily II helicase) [K03723; EC 5.6.2.4]
